Thermoanaerobacter sp. X514 SEED model (ModelSEED/ProjectNotebooks), a genome-scale metabolic model of Thermoanaerobacter sp. X514: subsystems with one or two reactions

Ribitol, Xylitol, Arabitol, Mannitol and Sorbitol utilization
1. ATP:D-xylulose 5-phosphotransferase, EC 2.7.1.17
   ATP + D-Lyxulose <=> ADP + D-Xylulose5-phosphate  (cytosol)
   Genes: peg.149 or peg.1866

Acetyl-CoA fermentation to Butyrate
1. Butanoyl-CoA:orthophosphate butanoyltransferase, EC 2.3.1.19
   Phosphate + H+ + Butyryl-CoA <=> CoA + Butanoylphosphate  (cytosol)
   Genes: peg.914 or peg.922
2. ATP:butyrate 1-phosphotransferase, EC 2.7.2.7
   ATP + H+ + Butyrate <=> ADP + Butanoylphosphate  (cytosol)
   Genes: peg.913 or peg.916

Teichoic and lipoteichoic acids biosynthesis
1. Undecaprenyl-diphosphate phosphohydrolase, EC 3.6.1.27
   H2O + Bactoprenyl diphosphate => Phosphate + H+ + Undecaprenylphosphate  (cytosol)
   Genes: peg.1373

Chitin and N-acetylglucosamine utilization
1. Hexosaminidase, EC 3.2.1.52
   H2O + Chitobiose <=> 2 N-Acetyl-D-glucosamine  (cytosol)
   Genes: peg.177
2. N-Acetyl-D-glucosamine-6-phosphate amidohydrolase, EC 3.5.1.25
   H2O + N-Acetyl-D-glucosamine 6-phosphate <=> Acetate + D-Glucosamine phosphate  (cytosol)
   Genes: peg.179

Pyruvate Alanine Serine Interconversions
1. L-serine ammonia-lyase, EC 4.3.1.17
   L-Serine => NH3 + Pyruvate  (cytosol)
   Genes: peg.1385 and peg.1386
2. L-Alanine:NAD+ oxidoreductase (deaminating), EC 1.4.1.1
   H2O + NAD + L-Alanine <=> NADH + NH3 + Pyruvate + H+  (cytosol)
   Genes: peg.102

Alanine biosynthesis
1. L-Valine:2-oxoglutarate aminotransferase, EC 2.6.1.6
   2-Oxoglutarate + L-Valine <=> L-Glutamate + 3-Methyl-2-oxobutanoate  (cytosol)
   Genes: peg.2047
2. L-Alanine racemase, EC 5.1.1.1
   L-Alanine <=> D-Alanine  (cytosol)
   Genes: peg.941

n-Phenylalkanoic acid degradation
1. Palmitate:CoA ligase (AMP-forming), EC 6.2.1.3
   ATP + CoA + H+ + Palmitate => PPi + AMP + Palmitoyl-CoA  (cytosol)
   Genes: peg.1037

Ubiquinone Biosynthesis
1. rxn03394, EC 1.14.13.-
   NADPH + O2 + H+ + 2-Octaprenylphenol => H2O + NADP + 2-Octaprenyl-6-hydroxyphenol  (cytosol)
   Genes: peg.1142 or peg.1429
2. rxn03397, EC 2.1.1.-
   S-Adenosyl-L-methionine + 2-Octaprenyl-6-methoxy-1,4-benzoquinone => S-Adenosyl-homocysteine + H+ + 2-Octaprenyl-3-methyl-6-methoxy-1,4-benzoquinone  (cytosol)
   Genes: peg.1098

Isoleucine degradation
1. L-Isoleucine:2-oxoglutarate aminotransferase, EC 2.6.1.42
   2-Oxoglutarate + L-Isoleucine <=> L-Glutamate + 3MOP  (cytosol)
   Genes: peg.2047

Dihydroxyacetone kinases
1. Phosphoenolpyruvate:glycerone phosphotransferase, EC 2.7.1.121
   Phosphoenolpyruvate + Glycerone <=> Pyruvate + Glycerone-phosphate  (cytosol)
   Genes: (peg.1000 and peg.1001 and peg.1002) or (peg.1863 and peg.1864 and peg.1865)

Entner-Doudoroff Pathway
1. D-gluconate hydro-lyase, EC 4.2.1.39
   GLCN => H2O + 2-keto-3-deoxygluconate  (cytosol)
   Genes: peg.125

Trehalose Biosynthesis
1. Maltose alpha-D-glucosylmutase, EC 5.4.99.16
   Maltose <=> TRHL  (cytosol)
   Genes: peg.205
2. alpha,alpha-Trehalose:orthophosphate beta-D-glucosyltransferase, EC 2.4.1.64
   Phosphate + H+ + TRHL <=> D-Glucose + beta-D-Glucose 1-phosphate  (cytosol)
   Genes: peg.2141 or peg.2150

Methicillin resistance in Staphylococci
1. UDP-N-acetylmuramoyl-L-alanyl-D-glutamate:meso-2,6-, EC 6.3.2.13
   ATP + meso-2,6-Diaminopimelate + UDP-N-acetylmuramoyl-L-alanyl-D-glutamate => ADP + Phosphate + H+ + UDP-N-acetylmuramoyl-L-alanyl-D-gamma-glutamyl-meso-2-6-diaminopimelate  (cytosol)
   Genes: peg.1962

D-ribose utilization
1. ATP:D-ribose 5-phosphotransferase, EC 2.7.1.15
   ATP + D-Ribose <=> ADP + ribose-5-phosphate  (cytosol)
   Genes: peg.157
2. D-Ribose-5-phosphate ketol-isomerase, EC 5.3.1.6
   ribose-5-phosphate <=> D-Ribulose5-phosphate  (cytosol)
   Genes: peg.1876 or peg.96

Xylose utilization
1. D-Xylose ketol-isomerase, EC 5.3.1.5
   Xylose <=> D-Lyxulose  (cytosol)
   Genes: peg.148

Carotenoids
1. Dimethylallyl-diphosphate:isopentenyl-diphosphate, EC 2.5.1.1
   Isopentenyldiphosphate + DMAPP => PPi + Geranyldiphosphate  (cytosol)
   Genes: peg.1501
2. Geranyl-diphosphate:isopentenyl-diphosphate geranyltrans-transferase, EC 2.5.1.1
   Isopentenyldiphosphate + Geranyldiphosphate => PPi + Farnesyldiphosphate  (cytosol)
   Genes: peg.1501

Butanol Biosynthesis
1. rxn02527, EC 1.1.1.-
   NADH + H+ + Butanal <=> NAD + n-Butanol  (cytosol)
   Genes: peg.235

Mannitol Utilization
1. D-Mannitol-1-phosphate:NAD+ 5-oxidoreductase, EC 1.1.1.17
   NAD + D-mannitol-1-phosphate <=> NADH + H+ + D-fructose-6-phosphate  (cytosol)
   Genes: peg.264

Inositol catabolism
1. myo-Inositol:NAD+ 2-oxidoreductase, EC 1.1.1.18
   NAD + L-Inositol <=> NADH + H+ + 2-Inosose  (cytosol)
   Genes: peg.965 or peg.970
2. 2,4,6/3,5-Pentahydroxycyclohexanone hydro-lyase, EC 4.2.1.44
   2-Inosose => H2O + DKDI  (cytosol)
   Genes: peg.963

Pyridoxin (Vitamin B6) Biosynthesis
1. D-erythrose 4-phosphate:NAD+ oxidoreductase, EC 1.2.1.72
   H2O + NAD + D-Erythrose4-phosphate <=> NADH + 2 H+ + 4-Phosphoerythronate  (cytosol)
   Genes: peg.1274
2. rxn05144
   L-Glutamine + Glyceraldehyde3-phosphate + D-Ribulose5-phosphate => 3 H2O + Phosphate + Pyridoxal phosphate + L-Glutamate + 2 H+  (cytosol)
   Genes: peg.2185 and peg.2186

Glycerol fermenation to 1,3-propanediol
1. Glycerol hydro-lyase, EC 4.2.1.30
   Glycerol => H2O + 3-Hydroxypropanal  (cytosol)
   Genes: peg.1905 and peg.1906 and peg.1907

Lysine degradation
1. L-Lysine carboxy-lyase, EC 4.1.1.18
   L-Lysine + H+ => CO2 + Cadaverine  (cytosol)
   Genes: peg.1402 or peg.51

D-Galacturonate Utilization
1. D-Mannonate:NAD+ 5-oxidoreductase, EC 1.1.1.57
   NAD + D-Mannonate <=> NADH + H+ + D-Fructuronate  (cytosol)
   Genes: peg.1057
2. D-Altronate hydro-lyase, EC 4.2.1.7
   D-Altronate => H2O + 2-keto-3-deoxygluconate  (cytosol)
   Genes: peg.123 and peg.124

D-Tagatose and Galactitol Utilization
1. ATP:D-tagatose-6-phosphate 1-phosphotransferase, EC 2.7.1.11
   ATP + D-Tagatose 6-phosphate <=> ADP + D-Tagatose 1,6-biphosphate  (cytosol)
   Genes: peg.1164 or peg.560

Lysine biosynthesis AAA pathway 2
1. 2-Hydroxybutane-1,2,4-tricarboxylate 2-oxoglutarate-lyase, EC 2.3.3.14
   H2O + Acetyl-CoA + 2-Oxoglutarate => CoA + H+ + Homocitrate  (cytosol)
   Genes: peg.401

Fructose utilization
1. ATP:D-fructose-1-phosphate 6-phosphotransferase, EC 2.7.1.56
   ATP + D-fructose-1-phosphate <=> ADP + D-fructose-1,6-bisphosphate  (cytosol)
   Genes: peg.560

Serine Biosynthesis
1. 3-Phospho-D-glycerate:NAD+ 2-oxidoreductase, EC 1.1.1.95
   NAD + 3-Phosphoglycerate <=> NADH + H+ + 3-Phosphonooxypyruvate  (cytosol)
   Genes: peg.126 or peg.134 or peg.1871 or peg.2245

Threonine anaerobic catabolism gene cluster
1. ATP:acetate phosphotransferase, EC 2.7.2.1
   ATP + H+ + Propionate <=> ADP + Propionyl phosphate  (cytosol)
   Genes: peg.1693 or peg.1890

N-linked Glycosylation in Bacteria
1. UDPglucose 4-epimerase, EC 5.1.3.2
   UDP-glucose <=> UDP-galactose  (cytosol)
   Genes: peg.1062

One-carbon metabolism by tetrahydropterines
1. 5-Formiminotetrahydrofolate ammonia-lyase (cyclizing), EC 4.3.1.4
   2 H+ + 5-Formiminotetrahydrofolate <=> NH3 + 5-10-Methenyltetrahydrofolate  (cytosol)
   Genes: peg.388

Fructooligosaccharides(FOS) and Raffinose Utilization
1. alpha-D-Glucoside glucohydrolase, EC 3.2.1.20
   H2O + Melibiose <=> D-Glucose + Galactose  (cytosol)
   Genes: peg.1068 or peg.382

Arginine and Ornithine Degradation
1. L-Arginine iminohydrolase, EC 3.5.3.6
   H2O + L-Arginine => NH3 + Citrulline  (cytosol)
   Genes: peg.469 or peg.57

Leucine Degradation and HMG-CoA Metabolism
1. L-Leucine:2-oxoglutarate aminotransferase, EC 2.6.1.6
   2-Oxoglutarate + L-Leucine <=> L-Glutamate + 4MOP  (cytosol)
   Genes: peg.2047
2. L-leucine:NAD+ oxidoreductase(deaminating), EC 1.4.1.9
   H2O + NAD + L-Leucine <=> NADH + NH3 + H+ + 4MOP  (cytosol)
   Genes: peg.915

Phenylalanine synthesis
1. Prephenate hydro-lyase (decarboxylating), EC 4.2.1.51
   H+ + Prephenate => H2O + CO2 + Phenylpyruvate  (cytosol)
   Genes: peg.1389

Glycerolipid and Glycerophospholipid Metabolism in Bacteria
1. ATP:(R)-glycerate 3-phosphotransferase, EC 2.7.1.31
   ATP + Glycerate <=> ADP + 3-Phosphoglycerate  (cytosol)
   Genes: peg.1852
2. Glycerol:NAD+ oxidoreductase, EC 1.1.1.1
   NAD + Glycerol <=> NADH + H+ + D-Glyceraldehyde  (cytosol)
   Genes: peg.1889 or peg.611

D-gluconate and ketogluconates metabolism
1. ATP:D-Gluconate 6-phosphotransferase, EC 2.7.1.12
   ATP + GLCN <=> ADP + 6-Phospho-D-gluconate  (cytosol)
   Genes: peg.1058

Pyruvate metabolism II: acetyl-CoA, acetogenesis from pyruvate
1. Acetyl phosphate phosphohydrolase, EC 3.6.1.7
   H2O + Acetylphosphate => Phosphate + Acetate + 2 H+  (cytosol)
   Genes: peg.1272

Fermentations: Lactate
1. (S)-Lactate:NAD+ oxidoreductase, EC 1.1.1.27
   NAD + L-Lactate <=> NADH + Pyruvate + H+  (cytosol)
   Genes: peg.210

Menaquinone and Phylloquinone Biosynthesis
1. rxn04673, EC 2.5.1.-
   1-4-Dihydroxy-2-naphthoate + Phytyl diphosphate => CO2 + PPi + H+ + Demethylphylloquinone  (cytosol)
   Genes: peg.657
2. rxn04674, EC 2.1.1.-
   S-Adenosyl-L-methionine + Demethylphylloquinone => S-Adenosyl-homocysteine + H+ + Vitamin K1  (cytosol)
   Genes: peg.1098

Hexitol degradation
1. ATP:D-fructose-6-phosphate 1-phosphotransferase, EC 2.7.1.11
   ATP + D-fructose-6-phosphate <=> ADP + D-fructose-1,6-bisphosphate  (cytosol)
   Genes: peg.1164

Calvin-Benson cycle
1. Sedoheptulose 1,7-bisphosphate D-glyceraldehyde-3-phosphate-lyase, EC 4.1.2.13
   Sedoheptulose 1,7-bisphosphate <=> Glycerone-phosphate + D-Erythrose4-phosphate  (cytosol)
   Genes: peg.1873 or peg.86
2. D-Fructose-1,6-bisphosphate 1-phosphohydrolase, EC 3.1.3.11
   H2O + D-fructose-1,6-bisphosphate => Phosphate + H+ + D-fructose-6-phosphate  (cytosol)
   Genes: peg.215

Pyruvate:ferredoxin oxidoreductase
1. rxn05938, EC 1.2.7.1
   CO2 + Acetyl-CoA + H+ + Reducedferredoxin <=> CoA + Pyruvate + Oxidizedferredoxin  (cytosol)
   Genes: peg.372 or peg.761

Lipid A-Ara4N pathway ( Polymyxin resistance )
1. UDPglucose:NAD+ oxidoreductase, EC 1.1.1.22
   H2O + 2 NAD + UDP-glucose <=> 2 NADH + 3 H+ + UDPglucuronate  (cytosol)
   Genes: peg.2219

tRNA processing
1. Uracil hydro-lyase (adding D-ribose 5-phosphate), EC 4.2.1.70
   Uracil + ribose-5-phosphate <=> H2O + Pseudouridine 5'-phosphate  (cytosol)
   Genes: (peg.1541 and peg.1765 and peg.1779) or (peg.1604 and peg.878)

Glu-tRNA(Gln) transamidation
1. L-Glutamate:tRNA(Glu) ligase (AMP-forming), EC 6.1.1.17
   ATP + L-Glutamate + H+ + tRNA-Glu => PPi + AMP + L-Glutamyl-tRNA-Glu  (cytosol)
   Genes: peg.2050 or peg.823

Glyoxylate bypass
1. 4-Hydroxy-2-oxoglutarate glyoxylate-lyase, EC 4.1.3.16
   4-Hydroxy-2-oxoglutarate <=> Pyruvate + Glyoxalate  (cytosol)
   Genes: peg.127 or peg.135

Methionine Salvage
1. 5'-Methylthioadenosine:orthophosphate, EC 2.4.2.28
   Phosphate + H+ + 5-Methylthioadenosine <=> Adenine + methylthioribose-1-phosphate  (cytosol)
   Genes: peg.1834
2. 5-Methylthio-5-deoxy-D-ribose-1-phosphate ketol-isomerase, EC 5.3.1.23
   methylthioribose-1-phosphate <=> methylthioribulose-1-phosphate  (cytosol)
   Genes: peg.1837

tRNA modification Archaea Henri
1. GTP 7,8-8,9-dihydrolase, EC 3.5.4.16
   H2O + GTP => Formate + H+ + 7,8-Dihydroneopterin 3'-triphosphate  (cytosol)
   Genes: peg.790

Methylglyoxal Metabolism
1. Glycerone-phosphate phospho-lyase, EC 4.2.3.3
   Glycerone-phosphate => Phosphate + H+ + 2-Oxopropanal  (cytosol)
   Genes: peg.2074

Propionyl-CoA to Succinyl-CoA Module
1. (R)-2-Methyl-3-oxopropanoyl-CoA CoA-carbonylmutase, EC 5.4.99.2
   (R)-2-Methyl-3-oxopropanoyl-CoA_C25H36N7O19P3S <=> Succinyl-CoA  (cytosol)
   Genes: peg.1811
2. (R)-2-Methyl-3-oxopropanoyl-CoA 2-epimerase, EC 5.1.99.1
   (R)-2-Methyl-3-oxopropanoyl-CoA_C25H36N7O19P3S <=> (S)-2-Methyl-3-oxopropanoyl-CoA_C25H36N7O19P3S  (cytosol)
   Genes: peg.1808

Biotin biosynthesis
1. Biotin:CoA ligase (AMP-forming), EC 6.2.1.11
   PPi + Biotinyl-5-AMP => ATP + H+ + BIOT  (cytosol)
   Genes: peg.1033